Chloroalkane and chloroalkene degradation - Bacillus thuringiensis serovar kurstaki HD73
KEGG pathway btt00625
Organism: Bacillus thuringiensis serovar kurstaki HD73 (Prokaryotes > Bacteria > Bacilli > Bacillus)
Projected from a reference pathway through KEGG orthologs, so not all of it need apply to this organism.
Class: Metabolism > Xenobiotics biodegradation and metabolism

Reactions
* Chloroacetaldehyde => Chloroacetic acid. Chloroacetaldehyde + NAD+ + H2O <=> Chloroacetic acid + NADH + H+ (R05286, EC 1.2.1.3). Catalysed by aldehyde dehydrogenase (NAD+): HD73_3146, HD73_3826, HD73_1514.
* Chloroacetic acid => Glycolate. Chloroacetic acid + H2O <=> Glycolate + Hydrochloric acid (R05287, EC 3.8.1.2). Catalysed by 2-haloacid dehalogenase: HD73_3597, HD73_5821.
* trans-3-Chloro-2-propene-1-ol => trans-3-Chloroallyl aldehyde. trans-3-Chloro-2-propene-1-ol + NAD+ <=> trans-3-Chloroallyl aldehyde + NADH + H+ (R05233, EC 1.1.1.1). Catalysed by alcohol dehydrogenase: HD73_3744; S-(hydroxymethyl)glutathione dehydrogenase / alcohol dehydrogenase: HD73_2858; acetaldehyde dehydrogenase / alcohol dehydrogenase: HD73_4679; alcohol dehydrogenase, propanol-preferring: HD73_2507.
* trans-3-Chloroallyl aldehyde => trans-3-Chloroacrylic acid. trans-3-Chloroallyl aldehyde + H2O <=> trans-3-Chloroacrylic acid + 2 H+ (R05237, EC 1.2.1.3). Catalysed by aldehyde dehydrogenase (NAD+): HD73_3146, HD73_3826, HD73_1514.
* cis-3-Chloro-2-propene-1-ol => cis-3-Chloroallyl aldehyde. cis-3-Chloro-2-propene-1-ol + NAD+ <=> cis-3-Chloroallyl aldehyde + NADH + H+ (R05234, EC 1.1.1.1). Catalysed by alcohol dehydrogenase: HD73_3744; S-(hydroxymethyl)glutathione dehydrogenase / alcohol dehydrogenase: HD73_2858; acetaldehyde dehydrogenase / alcohol dehydrogenase: HD73_4679; alcohol dehydrogenase, propanol-preferring: HD73_2507.
* cis-3-Chloroallyl aldehyde => cis-3-Chloroacrylic acid. cis-3-Chloroallyl aldehyde + H2O <=> cis-3-Chloroacrylic acid + 2 H+ (R05238, EC 1.2.1.3). Catalysed by aldehyde dehydrogenase (NAD+): HD73_3146, HD73_3826, HD73_1514.
